De Novo Triacylglycerol Biosynthesis TG(20:0/22:0/10:0) (SMP0026374, PW027249)

Organism: Homo sapiens
Category: Metabolite Pathway / Metabolic

Reactions:
1. NADH + Dihydroxyacetone phosphate + Hydrogen Ion => NAD + Glycerol 3-phosphate; enzyme: Glycerol-3-phosphate dehydrogenase [NAD(+)], cytoplasmic (GPD1)
2. Eicosanoyl-CoA + Glycerol 3-phosphate => Coenzyme A + LPA(20:0/0:0); enzyme: Glycerol-3-phosphate acyltransferase 1, mitochondrial (GPAM)
3. LPA(20:0/0:0) + Docosanoyl-CoA => Coenzyme A + PA(20:0/22:0); enzyme: 1-acyl-sn-glycerol-3-phosphate acyltransferase alpha (AGPAT1)
4. Water + PA(20:0/22:0) => Phosphate + DG(20:0/22:0/0:0); enzyme: Phosphatidate phosphatase LPIN1 (LPIN1)
5. Decanoyl-CoA + DG(20:0/22:0/0:0) => Coenzyme A + TG(20:0/22:0/10:0); enzyme: Diacylglycerol O-acyltransferase 1 (DGAT1)

Linked pathways:
Glycolysis via Dihydroxyacetone phosphate

Proteins:
Glycerol-3-phosphate acyltransferase 1, mitochondrial (GPAM, Q9HCL2); Glycerol-3-phosphate dehydrogenase [NAD(+)], cytoplasmic (GPD1, P21695); 1-acyl-sn-glycerol-3-phosphate acyltransferase alpha (AGPAT1, Q99943); Diacylglycerol O-acyltransferase 1 (DGAT1, O75907); Phosphatidate phosphatase LPIN1 (LPIN1, Q14693)

Metabolites:
Coenzyme A; DG(20:0/22:0/0:0); Decanoyl-CoA; Dihydroxyacetone phosphate; Docosanoyl-CoA; Eicosanoyl-CoA; Glycerol 3-phosphate; Hydrogen Ion; LPA(20:0/0:0); NAD; NADH; PA(20:0/22:0); Phosphate; TG(20:0/22:0/10:0); Water

Description:
A triglyceride (TG, triacylglycerol, TAG, or triacylglyceride) is an ester derived from glycerol and three fatty acids. Triglycerides are the main constituents of body fat in humans and other animals, as well as vegetable fat. They are also present in the blood to enable the bidirectional transference of adipose fat and blood glucose from the liver, and are a major component of human skin oils. (Wikipedia) De novo biosynthesis of triglycerides is also known as the phosphatidic acid pathway, and it is mainly associated with the liver and adipose tissue. All membrane-localized enzymes are coloured dark green in the image. First, dihydroxyacetone phosphate (or glycerone phosphate) from glycolysis is used by the cytosolic enzyme glycerol-3-phosphate dehydrogenase [NAD(+)] to synthesize sn-glycerol 3-phosphate. Second, the mitochondrial outer membrane enzyme glycerol-3-phosphate acyltransferase esterifies an acyl-group to the sn-1 position of sn-glycerol 3-phosphate to form 1-acyl-sn-glycerol 3-phosphate (lysophosphatidic acid or LPA). The next three steps are localized to the endoplasmic reticulum membrane. The enzyme 1-acyl-sn-glycerol-3-phosphate acyltransferase converts LPA into phosphatidic acid (1,2-diacyl-sn-glycerol 3-phosphate) by esterifying an acyl-group to the sn-2 position of the glycerol backbone. Next, magnesium-dependent phosphatidate phosphatase catalyzes the conversion of phosphatidic acid into diacylglycerol. Last, the enzyme diacylglycerol O-acyltransferase synthesizes triacylglycerol from diacylglycerol and a fatty acyl-CoA.

References:
PMID 18238778, PMID 21873652, PMID 16214399, PMID 8944226, PMID 24549054, PMID 7772607, PMID 14702039, PMID 17974005